One subsystem of 1319815.3 (emmamglass/ProbioticsAndWomensHealth), a genome-scale metabolic model of Cetobacterium somerae ATCC BAA-474: 7 reactions and 7 genes.
The model file names no subsystems; reactions are grouped by the subsystem or pathway that their identifiers have in BiGG, VMH, KEGG or MetaCyc, so a group may be only a fragment of its pathway.
Gene identifiers with a prefix, such as cpe:CPE0673, appear to be sequence matches in KEGG and can belong to other species.

1. Biotin:CoA ligase (AMP-forming), EC 6.2.1.11, 6.3.4.10, 6.3.4.11
   BIOT + ATP → Biotinyl-5-AMP + PPi  (cytosol)
   Genes: cpe:CPE0673 or ipo:Ilyop_0222

2. Biotinyl-5'-AMP:apo-[carboxylase] ligase (AMP-forming), EC 6.3.4.10, 6.3.4.11, 6.3.4.15
   Apo-[carboxylase] + Biotinyl-5-AMP ⇌ AMP + 2 H+ + Holo-[carboxylase]  (cytosol)
   Genes: cpe:CPE0673 or ipo:Ilyop_0222

3. Pimelyl-[Acyl-Carrier Protein] Methyl Ester Hydrolase, EC 3.1.1.85
   O-[S-(6-methoxycarbonylhexanoyl)pantetheine-4'-phosphoryl]-L-serine(1-) residue + H2O ⇌ 7-Hydroxy-7-oxoheptanoyl-[acyl-carrier protein] + Methanol  (cytosol)
   Genes: fva:FV113G1_09080

4. S-Adenosyl-L-Methionine:Malonyl-Coa O-Methyltransferase, EC 2.1.1.197
   S-Adenosyl-L-methionine + Malonyl-CoA ⇌ Malonyl-CoA methyl ester + S-Adenosyl-homocysteine  (cytosol)
   Genes: fnf:BSQ88_06870

5. 6-Carboxyhexanoyl-Coa:L-Alanine C-Carboxyhexanoyltransferase (Decarboxylating), EC 2.3.1.47
   Pimeloyl-CoA + L-Alanine + H+ ⇌ 8-Amino-7-oxononanoate + CoA + CO2  (cytosol)
   Genes: ful:C4N20_01615

6. 7,8-diaminonanoate transaminase, EC 2.6.1.62
   8-Amino-7-oxononanoate + S-Adenosyl-L-methionine ⇌ 7-8-Diaminononanoate + S-Adenosyl-4-methylthio-2-oxobutanoate  (cytosol)
   Genes: ful:C4N20_11995

7. 7,8-Diaminononanoate:carbon-dioxide cyclo-ligase, EC 6.3.3.3
   ATP + CO2 + 7-8-Diaminononanoate → Dethiobiotin + ADP + Phosphate + 3 H+  (cytosol)
   Genes: fne:FSDG_00464

Subsystem: Biotin metabolism